A KEGG organism pathway
Organism: Acinetobacter sp. TTH0-4 (Prokaryotes > Bacteria > other Gammaproteobacteria > Acinetobacter)
Derived from the reference map by orthology, which does not show that the pathway is active here.
Only part of this genome's gene assignments is listed here.

Reaction sequence 1
(1) Pantothenate => D-4'-Phosphopantothenate. ATP + Pantothenate <=> ADP + D-4'-Phosphopantothenate (R03018, EC 2.7.1.33). Catalysed by type III pantothenate kinase: AMQ28_04970.
(2) D-4'-Phosphopantothenate => (R)-4'-Phosphopantothenoyl-L-cysteine. CTP + D-4'-Phosphopantothenate + L-Cysteine <=> CMP + Diphosphate + (R)-4'-Phosphopantothenoyl-L-cysteine (R04231, EC 6.3.2.5). Catalysed by phosphopantothenoylcysteine decarboxylase / phosphopantothenate---cysteine ligase: AMQ28_10625.
(3) (R)-4'-Phosphopantothenoyl-L-cysteine => Pantetheine 4'-phosphate. (R)-4'-Phosphopantothenoyl-L-cysteine <=> Pantetheine 4'-phosphate + CO2 (R03269, EC 4.1.1.36). Catalysed by phosphopantothenoylcysteine decarboxylase / phosphopantothenate---cysteine ligase: AMQ28_10625.
(4) Pantetheine 4'-phosphate <=> Dephospho-CoA. ATP + Pantetheine 4'-phosphate <=> Diphosphate + Dephospho-CoA (R03035, EC 2.7.7.3). Catalysed by pantetheine-phosphate adenylyltransferase: AMQ28_12155.
(5) Dephospho-CoA => CoA. ATP + Dephospho-CoA <=> ADP + CoA (R00130, EC 2.7.1.24). Catalysed by dephospho-CoA kinase: AMQ28_06635.

Reaction sequence 2 (genes listed for only part of it)
(1) L-Valine <=> 3-Methyl-2-oxobutanoic acid. L-Valine + 2-Oxoglutarate <=> 3-Methyl-2-oxobutanoic acid + L-Glutamate (R01214, EC 2.6.1.42). Catalysed by branched-chain amino acid aminotransferase: AMQ28_10900.
(2) 3-Methyl-2-oxobutanoic acid => 2-Dehydropantoate. 5,10-Methylenetetrahydrofolate + 3-Methyl-2-oxobutanoic acid + H2O <=> Tetrahydrofolate + 2-Dehydropantoate (R01226, EC 2.1.2.11). Catalysed by 3-methyl-2-oxobutanoate hydroxymethyltransferase: panB (AMQ28_05710).
(3) 2-Dehydropantoate <=> (R)-Pantoate. Reaction R02472.
(4) New starting compound: L-Aspartate => beta-Alanine. L-Aspartate <=> beta-Alanine + CO2 (R00489, EC 4.1.1.11). Catalysed by aspartate 1-decarboxylase: AMQ28_12065.
(5) (R)-Pantoate + beta-Alanine => Pantothenate. ATP + (R)-Pantoate + beta-Alanine <=> AMP + Diphosphate + Pantothenate (R02473, EC 6.3.2.1). Catalysed by pantoate--beta-alanine ligase: AMQ28_05705.

Further reactions
- 3-Aminopropanal => beta-Alanine. 3-Aminopropanal + NAD+ + H2O <=> beta-Alanine + NADH + H+ (R00904, EC 1.2.1.3). Catalysed by aldehyde dehydrogenase (NAD+): AMQ28_01610.
- Pantetheine 4'-phosphate <=> Dephospho-CoA. Dephospho-CoA + H2O <=> Pantetheine 4'-phosphate + AMP (R03036, EC 3.6.1.9). Catalysed by nucleoside triphosphate diphosphatase: AMQ28_05730.
- Pyruvate => (S)-2-Acetolactate. (S)-2-Acetolactate + CO2 <=> 2 Pyruvate (R00226, EC 2.2.1.6). Catalysed by acetolactate synthase I/II/III large subunit: AMQ28_05835; acetolactate synthase I/III small subunit: AMQ28_05830.
- (S)-2-Acetolactate => (R)-2,3-Dihydroxy-3-methylbutanoate. (R)-2,3-Dihydroxy-3-methylbutanoate + NADP+ <=> (S)-2-Acetolactate + NADPH + H+ (R04439, EC 1.1.1.86). Catalysed by ketol-acid reductoisomerase: AMQ28_05825.
- (R)-2,3-Dihydroxy-3-methylbutanoate => 3-Methyl-2-oxobutanoic acid. (R)-2,3-Dihydroxy-3-methylbutanoate <=> 3-Methyl-2-oxobutanoic acid + H2O (R04441, EC 4.2.1.9). Catalysed by dihydroxy-acid dehydratase: AMQ28_07905, AMQ28_07910.
- Pantetheine => Pantetheine 4'-phosphate. ATP + Pantetheine <=> ADP + Pantetheine 4'-phosphate (R02971, EC 2.7.1.33). Catalysed by type III pantothenate kinase: AMQ28_04970.
- N-((R)-Pantothenoyl)-L-cysteine => (R)-4'-Phosphopantothenoyl-L-cysteine. ATP + N-((R)-Pantothenoyl)-L-cysteine <=> ADP + (R)-4'-Phosphopantothenoyl-L-cysteine (R04391, EC 2.7.1.33). Catalysed by type III pantothenate kinase: AMQ28_04970.

This pathway is Pantothenate and CoA biosynthesis - Acinetobacter sp. TTH0-4.
KEGG pathway att00770
Class: Metabolism > Metabolism of cofactors and vitamins

Modules complete in this genome
- Valine/isoleucine biosynthesis, pyruvate => valine / 2-oxobutanoate => isoleucine (M00019)
- Coenzyme A biosynthesis, pantothenate => CoA (M00120)
